Pathway: Glycerophospholipid metabolism - Halorhabdus sp. SVX81
KEGG pathway hasv00564
Organism: Halorhabdus sp. SVX81 (Prokaryotes > Archaea > Methanobacteriota > Halorhabdus)
Genes are placed on KEGG's reference pathway by orthology. The organism may not use every step.
Class: Metabolism > Lipid metabolism

Reactions
- sn-Glycero-3-phosphocholine => sn-Glycerol 3-phosphate + Choline. sn-Glycero-3-phosphocholine + H2O <=> Choline + sn-Glycerol 3-phosphate (R01030, EC 3.1.4.46). Catalysed by glycerophosphoryl diester phosphodiesterase: ugpQ (SVXHr_1130).
- Glycerone phosphate => sn-Glycerol 1-phosphate. sn-Glycerol 1-phosphate + NAD+ <=> Glycerone phosphate + NADH + H+ (R05679, EC 1.1.1.261). Catalysed by glycerol-1-phosphate dehydrogenase [NAD(P)+]: egsA (SVXHr_0991).
- sn-Glycerol 1-phosphate => 3-(O-Geranylgeranyl)-sn-glycerol 1-phosphate. Geranylgeranyl diphosphate + sn-Glycerol 1-phosphate <=> Diphosphate + 3-(O-Geranylgeranyl)-sn-glycerol 1-phosphate (R04158, EC 2.5.1.41). Catalysed by phosphoglycerol geranylgeranyltransferase: SVXHr_1625.
- 2,3-Bis-(O-geranylgeranyl)-sn-glycerol 1-phosphate => CDP-2,3-bis-(O-geranylgeranyl)-sn-glycerol. CTP + 2,3-Bis-(O-geranylgeranyl)-sn-glycerol 1-phosphate <=> Diphosphate + CDP-2,3-bis-(O-geranylgeranyl)-sn-glycerol (R08966, EC 2.7.7.67). Catalysed by CDP-2,3-bis-(O-geranylgeranyl)-sn-glycerol synthase: carS (SVXHr_0699).
- CDP-2,3-bis-(O-geranylgeranyl)-sn-glycerol => 2,3-Bis-(O-geranylgeranyl)-sn-glycero-1-phospho-L-serine. CDP-2,3-bis-(O-geranylgeranyl)-sn-glycerol + L-Serine <=> CMP + 2,3-Bis-(O-geranylgeranyl)-sn-glycero-1-phospho-L-serine (R10255, EC 2.7.8.38). Catalysed by archaetidylserine synthase: pssA (SVXHr_0873).
- Glycerone phosphate => sn-Glycerol 1-phosphate. sn-Glycerol 1-phosphate + NADP+ <=> Glycerone phosphate + NADPH + H+ (R05680, EC 1.1.1.261). Catalysed by glycerol-1-phosphate dehydrogenase [NAD(P)+]: egsA.
- sn-Glycerol 3-phosphate <=> Glycerone phosphate. sn-Glycerol 3-phosphate + FAD <=> Glycerone phosphate + FADH2 (R00848, EC 1.1.5.3). Catalysed by glycerol-3-phosphate dehydrogenase: glpA (SVXHr_0158), glpA2 (SVXHr_0914); glycerol-3-phosphate dehydrogenase subunit B: glpB (SVXHr_0159); glycerol-3-phosphate dehydrogenase subunit C: glpC (SVXHr_0160).
- sn-Glycero-3-phosphoethanolamine => Ethanolamine + sn-Glycerol 3-phosphate. sn-Glycero-3-phosphoethanolamine + H2O <=> Ethanolamine + sn-Glycerol 3-phosphate (R01470, EC 3.1.4.46). Catalysed by glycerophosphoryl diester phosphodiesterase: ugpQ.
